# 2-Oxocarboxylic acid metabolism - Quillaja saponaria (soapbark tree)
KEGG pathway qsa01210
Organism: Quillaja saponaria (soapbark tree) (Eukaryotes > Plants > Eudicots > Quillaja family)
The steps and any description are KEGG's general ones. This genome's genes are matched to them by orthology.
Class: Pathway map

2-Oxocarboxylic acids, also called 2-oxo acids and alpha-keto acids, are the most elementary set of metabolites that includes pyruvate (2-oxopropanoate), 2-oxobutanoate, oxaloacetate (2-oxosuccinate) and 2-oxoglutarate. This diagram illustrates the architecture of chain extension and modification reaction modules for 2-oxocarboxylic acids. The chain extension module RM001 is a tricarboxylic pathway where acetyl-CoA derived carbon is used to extend the chain length by one. The chain modification modules RM002 (including RM032) and RM033, together with a reductive amination step (RC00006 or RC00036), generate basic and branched-chain amino acids, respectively. The modification module RM030 is used in the biosynthesis of glucosinolates, a class of plant secondary metabolites, for conversion to oxime followed by addition of thio-glucose moiety. Furthermore, the chain extension from 2-oxoadipate to 2-oxosuberate is followed by coenzyme B biosynthesis in methonogenic archaea.

Valine/isoleucine biosynthesis, pyruvate => valine / 2-oxobutanoate => isoleucine (module M00019, complete in this genome)
(1) Pyruvate => (S)-2-Acetolactate. (S)-2-Acetolactate + CO2 <=> 2 Pyruvate (R00226, EC 2.2.1.6). Catalysed by acetolactate synthase I/II/III large subunit: O6P43_011826, O6P43_022539, O6P43_030719; acetolactate synthase I/III small subunit: O6P43_000010.
(2) (S)-2-Acetolactate <=> 3-Hydroxy-3-methyl-2-oxobutanoic acid (R05071, EC 1.1.1.86). Catalysed by ketol-acid reductoisomerase: O6P43_000814, O6P43_028902.
(3) 3-Hydroxy-3-methyl-2-oxobutanoic acid => (R)-2,3-Dihydroxy-3-methylbutanoate. (R)-2,3-Dihydroxy-3-methylbutanoate + NADP+ <=> 3-Hydroxy-3-methyl-2-oxobutanoic acid + NADPH + H+ (R04440, EC 1.1.1.86). Catalysed by ketol-acid reductoisomerase: O6P43_000814, O6P43_028902.
Alternative to steps 2-3: (S)-2-Acetolactate => (R)-2,3-Dihydroxy-3-methylbutanoate. (R)-2,3-Dihydroxy-3-methylbutanoate + NADP+ <=> (S)-2-Acetolactate + NADPH + H+ (R04439, EC 1.1.1.86). Catalysed by ketol-acid reductoisomerase: O6P43_000814, O6P43_028902.
(4) (R)-2,3-Dihydroxy-3-methylbutanoate => 3-Methyl-2-oxobutanoic acid. (R)-2,3-Dihydroxy-3-methylbutanoate <=> 3-Methyl-2-oxobutanoic acid + H2O (R04441, EC 4.2.1.9). Catalysed by dihydroxy-acid dehydratase: O6P43_020255.
(5) 3-Methyl-2-oxobutanoic acid <=> L-Valine. L-Valine + 2-Oxoglutarate <=> 3-Methyl-2-oxobutanoic acid + L-Glutamate (R01214, EC 2.6.1.42). Catalysed by branched-chain amino acid aminotransferase: O6P43_012485, O6P43_019059, O6P43_019060, O6P43_024506, O6P43_031714, O6P43_033946.
(6) New starting compound: 2-Oxobutanoate => (S)-2-Aceto-2-hydroxybutanoate. Pyruvate + 2-Oxobutanoate <=> (S)-2-Aceto-2-hydroxybutanoate + CO2 (R08648, EC 2.2.1.6). Catalysed by acetolactate synthase I/II/III large subunit: O6P43_011826, O6P43_022539, O6P43_030719; acetolactate synthase I/III small subunit: O6P43_000010.
(7) (S)-2-Aceto-2-hydroxybutanoate <=> (R)-3-Hydroxy-3-methyl-2-oxopentanoate (R05069, EC 1.1.1.86). Catalysed by ketol-acid reductoisomerase: O6P43_000814, O6P43_028902.
(8) (R)-3-Hydroxy-3-methyl-2-oxopentanoate => (R)-2,3-Dihydroxy-3-methylpentanoate. (R)-2,3-Dihydroxy-3-methylpentanoate + NADP+ <=> (R)-3-Hydroxy-3-methyl-2-oxopentanoate + NADPH + H+ (R05068, EC 1.1.1.86). Catalysed by ketol-acid reductoisomerase: O6P43_000814, O6P43_028902.
(9) (R)-2,3-Dihydroxy-3-methylpentanoate => (S)-3-Methyl-2-oxopentanoic acid. (R)-2,3-Dihydroxy-3-methylpentanoate <=> (S)-3-Methyl-2-oxopentanoic acid + H2O (R05070, EC 4.2.1.9). Catalysed by dihydroxy-acid dehydratase: O6P43_020255.
(10) (S)-3-Methyl-2-oxopentanoic acid <=> L-Isoleucine. L-Isoleucine + 2-Oxoglutarate <=> (S)-3-Methyl-2-oxopentanoic acid + L-Glutamate (R02199, EC 2.6.1.42). Catalysed by branched-chain amino acid aminotransferase: O6P43_012485, O6P43_019059, O6P43_019060, O6P43_024506, O6P43_031714, O6P43_033946.

Citrate cycle, first carbon oxidation, oxaloacetate => 2-oxoglutarate (module M00010, complete in this genome)
(1) Oxaloacetate + Acetyl-CoA => Citrate. Citrate + CoA <=> Acetyl-CoA + H2O + Oxaloacetate (R00351, EC 2.3.3.1). Catalysed by citrate synthase: O6P43_001296, O6P43_013765, O6P43_021110, O6P43_029469.
(2) Citrate => Isocitrate. Citrate <=> cis-Aconitate + H2O (R01325, EC 4.2.1.3). Catalysed by aconitate hydratase: O6P43_000577, O6P43_024910, O6P43_028676, O6P43_033567. Then: Isocitrate <=> cis-Aconitate + H2O (R01900, EC 4.2.1.3). Catalysed by aconitate hydratase: O6P43_000577, O6P43_024910, O6P43_028676, O6P43_033567. Alternatively: Citrate <=> Isocitrate (R01324, EC 4.2.1.3). Catalysed by aconitate hydratase: O6P43_000577, O6P43_024910, O6P43_028676, O6P43_033567.
(3) Isocitrate => 2-Oxoglutarate. Isocitrate + NADP+ <=> Oxalosuccinate + NADPH + H+ (R01899, EC 1.1.1.42). Catalysed by isocitrate dehydrogenase: O6P43_004647, O6P43_008937, O6P43_014244, O6P43_020542, O6P43_029434. Then: Oxalosuccinate <=> 2-Oxoglutarate + CO2 (R00268, EC 1.1.1.42). Catalysed by isocitrate dehydrogenase: O6P43_004647, O6P43_008937, O6P43_014244, O6P43_020542, O6P43_029434. Alternatively: Isocitrate + NADP+ <=> 2-Oxoglutarate + CO2 + NADPH + H+ (R00267, EC 1.1.1.42). Catalysed by isocitrate dehydrogenase: O6P43_004647, O6P43_008937, O6P43_014244, O6P43_020542, O6P43_029434. Alternatively: Isocitrate + NAD+ <=> 2-Oxoglutarate + CO2 + NADH + H+ (R00709, EC 1.1.1.41). Catalysed by isocitrate dehydrogenase (NAD+): O6P43_002184, O6P43_006655, O6P43_010285, O6P43_011391, O6P43_033532.

Ornithine biosynthesis, glutamate => ornithine (module M00028, complete in this genome)
(1) L-Glutamate => N-Acetyl-L-glutamate. Acetyl-CoA + L-Glutamate <=> CoA + N-Acetyl-L-glutamate (R00259, EC 2.3.1.1). Catalysed by glutamate N-acetyltransferase / amino-acid N-acetyltransferase: O6P43_010397; amino-acid N-acetyltransferase: O6P43_024533, O6P43_024541, O6P43_033917.
(2) N-Acetyl-L-glutamate => N-Acetyl-L-glutamate 5-phosphate. ATP + N-Acetyl-L-glutamate <=> ADP + N-Acetyl-L-glutamate 5-phosphate (R02649, EC 2.7.2.8). Catalysed by acetylglutamate kinase: O6P43_019378.
(3) N-Acetyl-L-glutamate 5-phosphate => N-Acetyl-L-glutamate 5-semialdehyde. N-Acetyl-L-glutamate 5-semialdehyde + Orthophosphate + NADP+ <=> N-Acetyl-L-glutamate 5-phosphate + NADPH + H+ (R03443, EC 1.2.1.38). Catalysed by N-acetyl-gamma-glutamyl-phosphate reductase: O6P43_006461, O6P43_030998.
(4) N-Acetyl-L-glutamate 5-semialdehyde => N-Acetylornithine. N-Acetylornithine + 2-Oxoglutarate <=> N-Acetyl-L-glutamate 5-semialdehyde + L-Glutamate (R02283, EC 2.6.1.11). Catalysed by acetylornithine aminotransferase: O6P43_029344.
(5) N-Acetylornithine => L-Ornithine. N-Acetylornithine + H2O <=> Acetate + L-Ornithine (R00669, EC 3.5.1.14, 3.5.1.16). Catalysed by acetylornithine deacetylase: O6P43_024485; aminoacylase: O6P43_019738, O6P43_026181, O6P43_032259, O6P43_032262. Alternatively: N-Acetylornithine + L-Glutamate <=> L-Ornithine + N-Acetyl-L-glutamate (R02282, EC 2.3.1.35). Catalysed by glutamate N-acetyltransferase / amino-acid N-acetyltransferase: O6P43_010397.

Leucine biosynthesis, 2-oxoisovalerate => 2-oxoisocaproate (module M00432, complete in this genome)
(1) 3-Methyl-2-oxobutanoic acid + Acetyl-CoA => alpha-Isopropylmalate. alpha-Isopropylmalate + CoA <=> Acetyl-CoA + 3-Methyl-2-oxobutanoic acid + H2O (R01213, EC 2.3.3.13). Catalysed by 2-isopropylmalate synthase: O6P43_002505, O6P43_023688, O6P43_026750, O6P43_026751.
(2) alpha-Isopropylmalate => (2R,3S)-3-Isopropylmalate. alpha-Isopropylmalate <=> 2-Isopropylmaleate + H2O (R03968, EC 4.2.1.33). Catalysed by 3-isopropylmalate/(R)-2-methylmalate dehydratase large subunit: O6P43_005917, O6P43_005919; 3-isopropylmalate/(R)-2-methylmalate dehydratase small subunit: O6P43_024361, O6P43_034080. Then: (2R,3S)-3-Isopropylmalate <=> 2-Isopropylmaleate + H2O (R04001, EC 4.2.1.33). Catalysed by 3-isopropylmalate/(R)-2-methylmalate dehydratase large subunit: O6P43_005917, O6P43_005919; 3-isopropylmalate/(R)-2-methylmalate dehydratase small subunit: O6P43_024361, O6P43_034080.
(3) (2R,3S)-3-Isopropylmalate => 4-Methyl-2-oxopentanoate. (2R,3S)-3-Isopropylmalate + NAD+ <=> (2S)-2-Isopropyl-3-oxosuccinate + NADH + H+ (R04426, EC 1.1.1.85). Catalysed by 3-isopropylmalate dehydrogenase: O6P43_017974, O6P43_027927. Then: 4-Methyl-2-oxopentanoate + CO2 <=> (2S)-2-Isopropyl-3-oxosuccinate (R01652). Non-enzymatic.

Isoleucine biosynthesis, pyruvate => 2-oxobutanoate (module M00535, partly present)
(1) Pyruvate => (R)-2-Methylmalate. Reaction R07399. No gene is listed for this step.
(2) (R)-2-Methylmalate => 2-Methylmaleate. (R)-2-Methylmalate <=> 2-Methylmaleate + H2O (R03896, EC 4.2.1.35). Catalysed by 3-isopropylmalate/(R)-2-methylmalate dehydratase large subunit: O6P43_005917, O6P43_005919; 3-isopropylmalate/(R)-2-methylmalate dehydratase small subunit: O6P43_024361, O6P43_034080.
(3) 2-Methylmaleate => D-erythro-3-Methylmalate. 2-Methylmaleate + H2O <=> D-erythro-3-Methylmalate (R03898, EC 4.2.1.35). Catalysed by 3-isopropylmalate/(R)-2-methylmalate dehydratase large subunit: O6P43_005917, O6P43_005919; 3-isopropylmalate/(R)-2-methylmalate dehydratase small subunit: O6P43_024361, O6P43_034080.
(4) D-erythro-3-Methylmalate => 2-Oxobutanoate. 2-Oxobutanoate + CO2 + NADH + H+ <=> D-erythro-3-Methylmalate + NAD+ (R00994, EC 1.1.1.85). Catalysed by 3-isopropylmalate dehydrogenase: O6P43_017974, O6P43_027927.

Further reactions
L-Aspartate => 4-Phospho-L-aspartate. ATP + L-Aspartate <=> ADP + 4-Phospho-L-aspartate (R00480, EC 2.7.2.4). Catalysed by aspartate kinase: O6P43_013396.
4-Phospho-L-aspartate => L-Aspartate 4-semialdehyde. L-Aspartate 4-semialdehyde + Orthophosphate + NADP+ <=> 4-Phospho-L-aspartate + NADPH + H+ (R02291, EC 1.2.1.11). Catalysed by aspartate-semialdehyde dehydrogenase: O6P43_013092.
2-Oxoglutarate <=> L-Glutamate. L-Alanine + 2-Oxoglutarate <=> Pyruvate + L-Glutamate (R00258, EC 2.6.1.2). Catalysed by alanine transaminase: O6P43_018473, O6P43_027480; glutamate--glyoxylate aminotransferase: O6P43_025253, O6P43_033206.
Links 2-Oxoglutarate + L-Phenylalanine and L-Glutamate + Phenylpyruvate. L-Phenylalanine + 2-Oxoglutarate <=> Phenylpyruvate + L-Glutamate (R00694, EC 2.6.1.1). Catalysed by aspartate aminotransferase, chloroplastic: O6P43_019254; aspartate aminotransferase, cytoplasmic: O6P43_015526, O6P43_015527, O6P43_019293; aspartate aminotransferase, mitochondrial: O6P43_000833.
Links 2-Oxoglutarate + L-Tyrosine and L-Glutamate + 3-(4-Hydroxyphenyl)pyruvate. L-Tyrosine + 2-Oxoglutarate <=> 3-(4-Hydroxyphenyl)pyruvate + L-Glutamate (R00734, EC 2.6.1.1). Catalysed by aspartate aminotransferase, chloroplastic: O6P43_019254; aspartate aminotransferase, cytoplasmic: O6P43_015526, O6P43_015527, O6P43_019293; aspartate aminotransferase, mitochondrial: O6P43_000833.
2-Oxoglutarate => Succinyl-CoA. 2-Oxoglutarate + CoA + NAD+ <=> Succinyl-CoA + CO2 + NADH + H+ (R08549, EC 1.2.1.105). Catalysed by 2-oxoglutarate dehydrogenase E1 component: O6P43_005700, O6P43_009358, O6P43_022592, O6P43_030774; dihydrolipoyl dehydrogenase: O6P43_003631, O6P43_003717, O6P43_021830, O6P43_021907; 2-oxoglutarate dehydrogenase E2 component (dihydrolipoamide succinyltransferase): O6P43_013686, O6P43_021190.
2-Oxoadipate => Glutaryl-CoA. 2-Oxoadipate + CoA + NAD+ <=> Glutaryl-CoA + CO2 + NADH + H+ (R01933, EC 1.2.1.-). Catalysed by dihydrolipoyl dehydrogenase: O6P43_003631, O6P43_003717, O6P43_021830, O6P43_021907; 2-oxoglutarate dehydrogenase E2 component (dihydrolipoamide succinyltransferase): O6P43_013686, O6P43_021190.
Pyruvate => Acetyl-CoA. Pyruvate + CoA + NAD+ <=> Acetyl-CoA + CO2 + NADH + H+ (R00209, EC 1.2.1.104). Catalysed by pyruvate dehydrogenase E1 component subunit alpha: O6P43_018521, O6P43_025364, O6P43_027435, O6P43_033097; pyruvate dehydrogenase E1 component subunit beta: O6P43_001630, O6P43_012984, O6P43_023806; dihydrolipoyl dehydrogenase: O6P43_003631, O6P43_003717, O6P43_021830, O6P43_021907; pyruvate dehydrogenase E2 component (dihydrolipoyllysine-residue acetyltransferase): O6P43_004097, O6P43_004952, O6P43_008012, O6P43_014800, O6P43_021089, O6P43_025698, O6P43_032762.
3-Methyl-2-oxobutanoic acid => 2-Methylpropanoyl-CoA. 3-Methyl-2-oxobutanoic acid + CoA + NAD+ <=> 2-Methylpropanoyl-CoA + CO2 + NADH + H+ (R01210, EC 1.2.1.25). Catalysed by 2-oxoisovalerate dehydrogenase E1 component subunit alpha: O6P43_015094, O6P43_019828, O6P43_023382, O6P43_030322; 2-oxoisovalerate dehydrogenase E1 component subunit beta: O6P43_003850, O6P43_022042; dihydrolipoyl dehydrogenase: O6P43_003631, O6P43_003717, O6P43_021830, O6P43_021907; 2-oxoisovalerate dehydrogenase E2 component (dihydrolipoyl transacylase): O6P43_021773.
2-Oxobutanoate <=> (S)-2-Aminobutanoate. (S)-2-Aminobutanoate + 2-Oxoglutarate <=> 2-Oxobutanoate + L-Glutamate (R10991, EC 2.6.1.42). Catalysed by branched-chain amino acid aminotransferase: O6P43_012485, O6P43_019059, O6P43_019060, O6P43_024506, O6P43_031714, O6P43_033946.
2-Oxobutanoate <=> (S)-2-Aminobutanoate. L-Alanine + 2-Oxobutanoate <=> Pyruvate + (S)-2-Aminobutanoate (R10992, EC 2.6.1.44). Catalysed by alanine-glyoxylate transaminase / (R)-3-amino-2-methylpropionate-pyruvate transaminase: O6P43_016507, O6P43_020424, O6P43_026319, O6P43_030424.
(S)-3-Methyl-2-oxopentanoic acid => (S)-2-Methylbutanoyl-CoA. (S)-3-Methyl-2-oxopentanoic acid + CoA + NAD+ <=> (S)-2-Methylbutanoyl-CoA + CO2 + NADH + H+ (R03171, EC 1.2.1.25). Catalysed by 2-oxoisovalerate dehydrogenase E1 component subunit alpha: O6P43_015094, O6P43_019828, O6P43_023382, O6P43_030322; 2-oxoisovalerate dehydrogenase E1 component subunit beta: O6P43_003850, O6P43_022042; dihydrolipoyl dehydrogenase: O6P43_003631, O6P43_003717, O6P43_021830, O6P43_021907; 2-oxoisovalerate dehydrogenase E2 component (dihydrolipoyl transacylase): O6P43_021773.
Oxaloacetate <=> L-Aspartate. L-Aspartate + 2-Oxoglutarate <=> Oxaloacetate + L-Glutamate (R00355, EC 2.6.1.1). Catalysed by aspartate aminotransferase, chloroplastic: O6P43_019254; aspartate aminotransferase, cytoplasmic: O6P43_015526, O6P43_015527, O6P43_019293; aspartate aminotransferase, mitochondrial: O6P43_000833.
alpha-Isopropylmalate => (2R,3S)-3-Isopropylmalate. (2R,3S)-3-Isopropylmalate <=> alpha-Isopropylmalate (R10170, EC 4.2.1.33). Catalysed by 3-isopropylmalate/(R)-2-methylmalate dehydratase large subunit: O6P43_005917, O6P43_005919; 3-isopropylmalate/(R)-2-methylmalate dehydratase small subunit: O6P43_024361, O6P43_034080.
(2R,3S)-3-Isopropylmalate => 4-Methyl-2-oxopentanoate. (2R,3S)-3-Isopropylmalate + NAD+ <=> 4-Methyl-2-oxopentanoate + CO2 + NADH + H+ (R10052, EC 1.1.1.85). Catalysed by 3-isopropylmalate dehydrogenase: O6P43_017974, O6P43_027927.
4-Methyl-2-oxopentanoate <=> L-Leucine. L-Leucine + 2-Oxoglutarate <=> 4-Methyl-2-oxopentanoate + L-Glutamate (R01090, EC 2.6.1.42). Catalysed by branched-chain amino acid aminotransferase: O6P43_012485, O6P43_019059, O6P43_019060, O6P43_024506, O6P43_031714, O6P43_033946.
4-Methyl-2-oxopentanoate => 3-Methylbutanoyl-CoA. 4-Methyl-2-oxopentanoate + CoA + NAD+ <=> 3-Methylbutanoyl-CoA + CO2 + NADH + H+ (R01651, EC 1.2.1.25). Catalysed by 2-oxoisovalerate dehydrogenase E1 component subunit alpha: O6P43_015094, O6P43_019828, O6P43_023382, O6P43_030322; 2-oxoisovalerate dehydrogenase E1 component subunit beta: O6P43_003850, O6P43_022042; dihydrolipoyl dehydrogenase: O6P43_003631, O6P43_003717, O6P43_021830, O6P43_021907; 2-oxoisovalerate dehydrogenase E2 component (dihydrolipoyl transacylase): O6P43_021773.
L-Alanine <=> Pyruvate. L-Alanine + Glyoxylate <=> Pyruvate + Glycine (R00369, EC 2.6.1.44). Catalysed by alanine-glyoxylate transaminase / (R)-3-amino-2-methylpropionate-pyruvate transaminase: O6P43_016507, O6P43_020424, O6P43_026319, O6P43_030424; alanine-glyoxylate transaminase / serine-glyoxylate transaminase / serine-pyruvate transaminase: O6P43_014731, O6P43_021002; glutamate--glyoxylate aminotransferase: O6P43_025253, O6P43_033206.
Indolylmethylthiohydroximate => Indolylmethyl-desulfoglucosinolate. Indolylmethylthiohydroximate + UDP-glucose <=> Indolylmethyl-desulfoglucosinolate + UDP (R08164, EC 2.4.1.195). Catalysed by N-hydroxythioamide S-beta-glucosyltransferase: O6P43_025348.
4-Methylthio-2-oxobutanoic acid => 2-(2'-Methylthio)ethylmalic acid. 4-Methylthio-2-oxobutanoic acid + Acetyl-CoA + H2O <=> 2-(2'-Methylthio)ethylmalic acid + CoA (R08619, EC 2.3.3.17). Catalysed by methylthioalkylmalate synthase 1: O6P43_017013; methylthioalkylmalate synthase 3: O6P43_017014.
2-(2'-Methylthio)ethylmalic acid <=> 3-(2'-Methylthio)ethylmalic acid (R08620, EC 4.2.1.170). Catalysed by 3-isopropylmalate/(R)-2-methylmalate dehydratase large subunit: O6P43_005917, O6P43_005919.
Links 2-Oxo-5-methylthiopentanoic acid and Homomethionine. 2-Oxo-5-methylthiopentanoic acid + L-Amino acid <=> Homomethionine + 2-Oxo acid (R08622, EC 2.6.1.-). Catalysed by branched-chain amino acid aminotransferase: O6P43_012485, O6P43_019059, O6P43_019060, O6P43_024506, O6P43_031714, O6P43_033946.
4-Methylthiobutylthiohydroximate => 3-Methylthiopropyl-desulfoglucosinolate. 4-Methylthiobutylthiohydroximate + UDP-glucose <=> 3-Methylthiopropyl-desulfoglucosinolate + UDP (R08668, EC 2.4.1.195). Catalysed by N-hydroxythioamide S-beta-glucosyltransferase: O6P43_025348.
2-Oxo-5-methylthiopentanoic acid => 2-(3'-Methylthio)propylmalic acid. 2-Oxo-5-methylthiopentanoic acid + Acetyl-CoA + H2O <=> 2-(3'-Methylthio)propylmalic acid + CoA (R08623, EC 2.3.3.17). Catalysed by methylthioalkylmalate synthase 1: O6P43_017013; methylthioalkylmalate synthase 3: O6P43_017014.
2-(3'-Methylthio)propylmalic acid <=> 3-(3'-Methylthio)propylmalic acid (R08624, EC 4.2.1.170). Catalysed by 3-isopropylmalate/(R)-2-methylmalate dehydratase large subunit: O6P43_005917, O6P43_005919.
Links 2-Oxo-6-methylthiohexanoic acid and Dihomomethionine. 2-Oxo-6-methylthiohexanoic acid + L-Amino acid <=> Dihomomethionine + 2-Oxo acid (R08626, EC 2.6.1.-). Catalysed by branched-chain amino acid aminotransferase: O6P43_012485, O6P43_019059, O6P43_019060, O6P43_024506, O6P43_031714, O6P43_033946.
2-Oxo-6-methylthiohexanoic acid => 2-(4'-Methylthio)butylmalic acid. 2-Oxo-6-methylthiohexanoic acid + Acetyl-CoA + H2O <=> 2-(4'-Methylthio)butylmalic acid + CoA (R08627, EC 2.3.3.17). Catalysed by methylthioalkylmalate synthase 3: O6P43_017014.
2-(4'-Methylthio)butylmalic acid <=> 3-(4'-Methylthio)butylmalic acid (R08628, EC 4.2.1.170). Catalysed by 3-isopropylmalate/(R)-2-methylmalate dehydratase large subunit: O6P43_005917, O6P43_005919.
2-Oxo-7-methylthioheptanoic acid => 2-(5'-Methylthio)pentylmalic acid. 2-Oxo-7-methylthioheptanoic acid + Acetyl-CoA + H2O <=> 2-(5'-Methylthio)pentylmalic acid + CoA (R08631, EC 2.3.3.17). Catalysed by methylthioalkylmalate synthase 3: O6P43_017014.
2-(5'-Methylthio)pentylmalic acid <=> 3-(5'-Methylthio)pentylmalic acid (R08634, EC 4.2.1.170). Catalysed by 3-isopropylmalate/(R)-2-methylmalate dehydratase large subunit: O6P43_005917, O6P43_005919.
2-Oxo-8-methylthiooctanoic acid => 2-(6'-Methylthio)hexylmalic acid. 2-Oxo-8-methylthiooctanoic acid + Acetyl-CoA + H2O <=> 2-(6'-Methylthio)hexylmalic acid + CoA (R08640, EC 2.3.3.17). Catalysed by methylthioalkylmalate synthase 3: O6P43_017014.
2-(6'-Methylthio)hexylmalic acid <=> 3-(6'-Methylthio)hexylmalic acid (R08641, EC 4.2.1.170). Catalysed by 3-isopropylmalate/(R)-2-methylmalate dehydratase large subunit: O6P43_005917, O6P43_005919.
2-Oxo-9-methylthiononanoic acid => 2-(7'-Methylthio)heptylmalic acid. 2-Oxo-9-methylthiononanoic acid + Acetyl-CoA + H2O <=> 2-(7'-Methylthio)heptylmalic acid + CoA (R08644, EC 2.3.3.17). Catalysed by methylthioalkylmalate synthase 3: O6P43_017014.
2-(7'-Methylthio)heptylmalic acid <=> 3-(7'-Methylthio)heptylmalic acid (R08645, EC 4.2.1.170). Catalysed by 3-isopropylmalate/(R)-2-methylmalate dehydratase large subunit: O6P43_005917, O6P43_005919.
Phenylacetothiohydroximate => Benzyl-desulfoglucosinolate. UDP-glucose + Phenylacetothiohydroximate <=> UDP + Desulfoglucotropeolin (R03213, EC 2.4.1.195). Catalysed by N-hydroxythioamide S-beta-glucosyltransferase: O6P43_025348.

Modules complete in this genome
Valine/isoleucine biosynthesis, pyruvate => valine / 2-oxobutanoate => isoleucine (M00019)
Ornithine biosynthesis, glutamate => ornithine (M00028)
Citrate cycle, first carbon oxidation, oxaloacetate => 2-oxoglutarate (M00010)
Leucine biosynthesis, 2-oxoisovalerate => 2-oxoisocaproate (M00432)
Pyruvate oxidation, pyruvate => acetyl-CoA (M00307)

Related pathways
Citrate cycle (TCA cycle); Arginine biosynthesis; Alanine, aspartate and glutamate metabolism; Glycine, serine and threonine metabolism; Cysteine and methionine metabolism; Valine, leucine and isoleucine biosynthesis; Lysine biosynthesis; Lysine degradation; Pyruvate metabolism; Propanoate metabolism; Glucosinolate biosynthesis
